One subsystem of Path2Models BMID000000142029, a genome-scale metabolic model of Shewanella baltica (strain OS678): 8 reactions and 17 genes.
The model assigns no subsystems; reactions are grouped by the KEGG pathway of their KEGG reaction, so a group may be only a fragment of its pathway. Arrows are two-way because the pipeline did not curate directions.

1. ATP:D-glucose 6-phosphotransferase, EC 2.7.1.1, 2.7.1.2
   H(+) + beta-D-glucose 6-phosphate(2-) + ADP <=> ATP + D-glucopyranose  (intracellular)
   Genes: SBAL678_RS30665 [Sbal678_1468]
   KEGG R00299

2. dTDP-6-deoxy-L-talose:NADP+ 4-oxidoreductase, EC 1.1.1.133, 1.1.1.134
   H(+) + dTDP-4-dehydro-6-deoxy-L-mannose(2-) + NADPH <=> NADP(+) + dTDP-6-deoxy-beta-L-mannose  (intracellular)
   Genes: SBAL678_RS25705 [Sbal678_0460] or rfbD [Sbal678_1540] or MetaCyc_GJDB_484_MONOMER or MetaCyc_GJDB_1576_MONOMER
   KEGG R02776, R02777

3. dTDP-4-dehydro-6-deoxy-D-glucose 3,5-epimerase, EC 5.1.3.13
   dTDP-4-dehydro-6-deoxy-L-mannose(2-) <=> dTDP-4-dehydro-6-deoxy-alpha-D-glucose  (intracellular)
   Genes: rfbC [Sbal678_3022] or MetaCyc_GJDB_3115_MONOMER
   KEGG R06514

4. dTDPglucose 4,6-hydro-lyase, EC 4.2.1.46
   H2O + dTDP-4-dehydro-6-deoxy-alpha-D-glucose <=> dTDP-alpha-D-glucose  (intracellular)
   Genes: rfbB [Sbal678_3028] or rfbB [Sbal678_3041] or MetaCyc_GJDB_3121_MONOMER or MetaCyc_GJDB_3134_MONOMER
   KEGG R06513

5. dTTP:alpha-D-glucose-1-phosphate thymidylyltransferase, EC 2.7.7.24, 2.7.7.33
   H(+) + diphosphate(3-) + dTDP-alpha-D-glucose <=> H(+) + dTTP(3-) + alpha-D-glucose 1-phosphate(2-)  (intracellular)
   Genes: rfbA [Sbal678_3023] or rfbA [Sbal678_3040] or MetaCyc_GJDB_3116_MONOMER or MetaCyc_GJDB_3133_MONOMER
   KEGG R02328

6. alpha-D-Glucose 1-phosphate 1,6-phosphomutase, EC 5.4.2.2, 5.4.2.5
   beta-D-glucose 6-phosphate(2-) <=> alpha-D-glucose 1-phosphate(2-)  (intracellular)
   Genes: pgm [Sbal678_2199]
   KEGG R08639

7. 1D-myo-inositol-3-phosphate lyase (isomerizing), EC 5.5.1.4
   beta-D-glucose 6-phosphate(2-) <=> 1D-myo-inositol 3-phosphate(2-)  (intracellular)
   KEGG R07324

8. 1D-myo-Inositol 3-phosphate phosphohydrolase, EC 3.1.3.25
   H2O + 1D-myo-inositol 3-phosphate(2-) <=> myo-inositol + phosphate  (intracellular)
   Genes: suhB [Sbal678_2507] or MetaCyc_GJDB_2568_MONOMER or MetaCyc_GJDB_3992_MONOMER
   KEGG R01187

Subsystem: Streptomycin biosynthesis